One subsystem of 574093.3 (emmamglass/PATHGENN), a genome-scale metabolic model of Streptococcus pneumoniae AP200: 9 reactions and 12 genes.
The model file names no subsystems; reactions are grouped by the subsystem or pathway that their identifiers have in BiGG, VMH, KEGG or MetaCyc, so a group may be only a fragment of its pathway.
Gene identifiers with a prefix, such as snp:SPAP_0700, appear to be sequence matches in KEGG and can belong to other species.

1. Hydroxyethylthiazole Kinase, EC 2.7.1.50
   ATP + 4-Methyl-5--2-hydroxyethyl-thiazole <=> ADP + H+ + 4-Methyl-5--2-phosphoethyl-thiazole  (cytosol)
   Genes: snp:SPAP_0700 or snp:SPAP_0693

2. Tmp-Ppase, EC 2.5.1.3
   4-Amino-2-methyl-5-diphosphomethylpyrimidine + H+ + 4-Methyl-5--2-phosphoethyl-thiazole <=> PPi + Thiamine phosphate  (cytosol)
   Genes: sjj:SPJ_0658 or snp:SPAP_0701

3. Rxnqt-4191.D, EC 3.1.3.-, 3.1.3.100, 3.1.3.2
   Thiamine phosphate + H2O => Thiamin + Phosphate + H+  (cytosol)
   Genes: ert:EUR_27860 or spn:SP_1984 or psuu:Psuf_007680

4. Thiamine Pyrophosphokinase, EC 2.7.6.2
   ATP + Thiamin <=> AMP + TPP + H+  (cytosol)
   Genes: spd:SPD_1779

5. Thiamin Diphosphate Phosphohydrolase, EC 3.6.1.15
   TPP + H2O <=> Phosphate + H+ + Thiamine phosphate  (cytosol)
   Genes: ert:EUR_27860 or spn:SP_1984 or psuu:Psuf_007680

6. ATP:thiamine phosphotransferase, EC 2.7.1.89
   ADP + Thiamine phosphate => ATP + Thiamin  (cytosol)
   Genes: zal:AZF00_06200

7. Thiamin Hydrolase, EC 3.5.99.2
   Toxopyrimidine + 4-Methyl-5--2-hydroxyethyl-thiazole => H2O + Thiamin  (cytosol)
   Genes: snp:SPAP_0698 or spd:SPD_0622

8. Hydroxymethylpyrimidine Kinase (Phosphorylating), EC 2.7.1.49
   ATP + Toxopyrimidine <=> ADP + H+ + 4-Amino-5-phosphomethyl-2-methylpyrimidine  (cytosol)
   Genes: snp:SPAP_0702

9. Hydroxymethylpyrimidine Phosphokinase, EC 2.7.4.7
   4-Amino-5-phosphomethyl-2-methylpyrimidine + ATP <=> ADP + 4-Amino-2-methyl-5-diphosphomethylpyrimidine  (cytosol)
   Genes: snp:SPAP_0702

Subsystem: Thiamine metabolism